Biosynthesis of cofactors - Kordia sp. SMS9
KEGG pathway kos01240
Organism: Kordia sp. SMS9 (Prokaryotes > Bacteria > Bacteroidota > Kordia)
The steps and any description are KEGG's general ones. This genome's genes are matched to them by orthology.
Class: Pathway map

[Heme biosynthesis, plants and bacteria, glutamate => heme (module M00121, complete in this genome)]
1. L-Glutamate => L-Glutamyl-tRNA(Glu). tRNA(Glu) + L-Glutamate + ATP <=> L-Glutamyl-tRNA(Glu) + Diphosphate + AMP (R05578, EC 6.1.1.17). Catalysed by glutamyl-tRNA synthetase: gltX (KORDIASMS9_01135).
2. L-Glutamyl-tRNA(Glu) => (S)-4-Amino-5-oxopentanoate. L-Glutamyl-tRNA(Glu) + NADPH + H+ <=> (S)-4-Amino-5-oxopentanoate + tRNA(Glu) + NADP+ (R04109, EC 1.2.1.70). Catalysed by glutamyl-tRNA reductase: hemA (KORDIASMS9_01339).
3. (S)-4-Amino-5-oxopentanoate => 5-Aminolevulinate. 5-Aminolevulinate <=> (S)-4-Amino-5-oxopentanoate (R02272, EC 5.4.3.8). Catalysed by glutamate-1-semialdehyde 2,1-aminomutase: hemL (KORDIASMS9_01986).
4. 5-Aminolevulinate => Porphobilinogen. 2 5-Aminolevulinate <=> Porphobilinogen + 2 H2O (R00036, EC 4.2.1.24). Catalysed by porphobilinogen synthase: hemB (KORDIASMS9_01325).
5. Porphobilinogen => Hydroxymethylbilane. 4 Porphobilinogen + H2O <=> Hydroxymethylbilane + 4 Ammonia (R00084, EC 2.5.1.61). Catalysed by hydroxymethylbilane synthase: hemC (KORDIASMS9_01338).
6. Hydroxymethylbilane => Uroporphyrinogen III. Hydroxymethylbilane <=> Uroporphyrinogen III + H2O (R03165, EC 4.2.1.75). Catalysed by uroporphyrinogen-III synthase: KORDIASMS9_00629.
7. Uroporphyrinogen III => Coproporphyrinogen III. Uroporphyrinogen III <=> Coproporphyrinogen III + 4 CO2 (R03197, EC 4.1.1.37). Catalysed by uroporphyrinogen decarboxylase: hemE (KORDIASMS9_01335).
8. Coproporphyrinogen III => Protoporphyrinogen IX. Coproporphyrinogen III + Oxygen <=> Protoporphyrinogen IX + 2 CO2 + 2 H2O (R03220, EC 1.3.3.3). Catalysed by coproporphyrinogen III oxidase: hemF (KORDIASMS9_01330). Alternatively: Coproporphyrinogen III + 2 S-Adenosyl-L-methionine <=> Protoporphyrinogen IX + 2 CO2 + 2 L-Methionine + 2 5'-Deoxyadenosine (R06895, EC 1.3.98.3). Catalysed by oxygen-independent coproporphyrinogen III oxidase: hemN (KORDIASMS9_00772).
9. Protoporphyrinogen IX => Protoporphyrin. Protoporphyrinogen IX + 3 Acceptor <=> Protoporphyrin + 3 Reduced acceptor (R12605, EC 1.3.99.-). Catalysed by protoporphyrinogen IX oxidase: KORDIASMS9_01346.
10. Protoporphyrin => Heme. Protoporphyrin + Fe2+ <=> Heme + 2 H+ (R00310, EC 4.98.1.1). Catalysed by protoporphyrin/coproporphyrin ferrochelatase: hemH (KORDIASMS9_01343).

[Pyrimidine ribonucleotide biosynthesis, UMP => UDP/UTP,CDP/CTP (module M00052, complete in this genome)]
1. UMP <=> UDP. ATP + UMP <=> ADP + UDP (R00158, EC 2.7.4.22). Catalysed by uridylate kinase: pyrH (KORDIASMS9_01633).
2. UDP <=> UTP. ATP + UDP <=> ADP + UTP (R00156, EC 2.7.4.6). Catalysed by nucleoside-diphosphate kinase: ndk (KORDIASMS9_02613).
3. UTP => CTP. ATP + UTP + Ammonia <=> ADP + Orthophosphate + CTP (R00571, EC 6.3.4.2). Catalysed by CTP synthase: pyrG (KORDIASMS9_02492). Alternatively: ATP + UTP + L-Glutamine + H2O <=> ADP + Orthophosphate + CTP + L-Glutamate (R00573, EC 6.3.4.2). Catalysed by CTP synthase: pyrG.
4. CTP <=> CDP. ATP + CDP <=> ADP + CTP (R00570, EC 2.7.4.6). Catalysed by nucleoside-diphosphate kinase: ndk.

[Coenzyme A biosynthesis, pantothenate => CoA (module M00120, complete in this genome)]
1. Pantothenate => D-4'-Phosphopantothenate. ATP + Pantothenate <=> ADP + D-4'-Phosphopantothenate (R03018, EC 2.7.1.33). Catalysed by type III pantothenate kinase: coaX (KORDIASMS9_00491).
2. D-4'-Phosphopantothenate => (R)-4'-Phosphopantothenoyl-L-cysteine. CTP + D-4'-Phosphopantothenate + L-Cysteine <=> CMP + Diphosphate + (R)-4'-Phosphopantothenoyl-L-cysteine (R04231, EC 6.3.2.5). Catalysed by phosphopantothenoylcysteine decarboxylase / phosphopantothenate---cysteine ligase: coaBC (KORDIASMS9_03226).
3. (R)-4'-Phosphopantothenoyl-L-cysteine => Pantetheine 4'-phosphate. (R)-4'-Phosphopantothenoyl-L-cysteine <=> Pantetheine 4'-phosphate + CO2 (R03269, EC 4.1.1.36). Catalysed by phosphopantothenoylcysteine decarboxylase / phosphopantothenate---cysteine ligase: coaBC.
4. Pantetheine 4'-phosphate => Dephospho-CoA. ATP + Pantetheine 4'-phosphate <=> Diphosphate + Dephospho-CoA (R03035, EC 2.7.7.3). Catalysed by pantetheine-phosphate adenylyltransferase: coaD (KORDIASMS9_02310).
5. Dephospho-CoA => CoA. ATP + Dephospho-CoA <=> ADP + CoA (R00130, EC 2.7.1.24). Catalysed by dephospho-CoA kinase: coaE (KORDIASMS9_03236).

[Biotin biosynthesis, pimeloyl-ACP/CoA => biotin (module M00123, complete in this genome)]
1. Pimeloyl-[acyl-carrier protein] => 8-Amino-7-oxononanoate. Pimeloyl-[acyl-carrier protein] + L-Alanine <=> 8-Amino-7-oxononanoate + Acyl-carrier protein + CO2 (R10124, EC 2.3.1.47). Catalysed by 8-amino-7-oxononanoate synthase: bioF (KORDIASMS9_00717).
2. New starting compound: Pimeloyl-CoA => 8-Amino-7-oxononanoate. Pimeloyl-CoA + L-Alanine <=> 8-Amino-7-oxononanoate + CoA + CO2 (R03210, EC 2.3.1.47). Catalysed by 8-amino-7-oxononanoate synthase: bioF.
3. 8-Amino-7-oxononanoate => 7,8-Diaminononanoate. S-Adenosyl-L-methionine + 8-Amino-7-oxononanoate <=> S-Adenosyl-4-methylthio-2-oxobutanoate + 7,8-Diaminononanoate (R03231, EC 2.6.1.62). Catalysed by adenosylmethionine---8-amino-7-oxononanoate aminotransferase: bioA (KORDIASMS9_00714).
4. 7,8-Diaminononanoate => Dethiobiotin. ATP + 7,8-Diaminononanoate + CO2 <=> ADP + Orthophosphate + Dethiobiotin (R03182, EC 6.3.3.3). Catalysed by dethiobiotin synthetase: bioD1 (KORDIASMS9_00715).
5. Dethiobiotin => Biotin. Dethiobiotin + Sulfur donor + 2 S-Adenosyl-L-methionine + 2 e- + 2 H+ <=> Biotin + 2 L-Methionine + 2 5'-Deoxyadenosine (R01078, EC 2.8.1.6). Catalysed by biotin synthase: bioB (KORDIASMS9_00708).

[Adenine ribonucleotide biosynthesis, IMP => ADP,ATP (module M00049, complete in this genome)]
1. IMP => N6-(1,2-Dicarboxyethyl)-AMP. GTP + IMP + L-Aspartate <=> GDP + Orthophosphate + N6-(1,2-Dicarboxyethyl)-AMP (R01135, EC 6.3.4.4). Catalysed by adenylosuccinate synthase: purA (KORDIASMS9_02590).
2. N6-(1,2-Dicarboxyethyl)-AMP => AMP. N6-(1,2-Dicarboxyethyl)-AMP <=> Fumarate + AMP (R01083, EC 4.3.2.2). Catalysed by adenylosuccinate lyase: purB (KORDIASMS9_04000).
3. AMP => ADP. ATP + AMP <=> 2 ADP (R00127, EC 2.7.4.3). Catalysed by adenylate kinase: adk (KORDIASMS9_00124).
4. ADP => ATP. ATP + NDP <=> ADP + Nucleoside triphosphate (R00331, EC 2.7.4.6). Catalysed by nucleoside-diphosphate kinase: ndk.

[Lipoic acid biosynthesis, plants and bacteria, octanoyl-ACP => dihydrolipoyl-E2/H (module M00881, complete in this genome)]
1. Octanoyl-[acp] => [Lipoyl-carrier protein E2]-N6-octanoyl-L-lysine. Octanoyl-[acp] + Lipoyl-carrier protein E2 <=> [Lipoyl-carrier protein E2]-N6-octanoyl-L-lysine + Acyl-carrier protein (R12427, EC 2.3.1.181). Catalysed by lipoyl(octanoyl) transferase: lipB (KORDIASMS9_00233).
2. [Lipoyl-carrier protein E2]-N6-octanoyl-L-lysine => Enzyme N6-(dihydrolipoyl)lysine. [Lipoyl-carrier protein E2]-N6-octanoyl-L-lysine + [Fe-S] cluster scaffold protein carrying a [4Fe-4S]2+ cluster + 2 S-Adenosyl-L-methionine + 2 Reduced [2Fe-2S] ferredoxin + 8 H+ <=> Enzyme N6-(dihydrolipoyl)lysine + [Fe-S] cluster scaffold protein + 2 Hydrogen sulfide + 4 Fe2+ + 2 L-Methionine + 2 5'-Deoxyadenosine + 2 Oxidized [2Fe-2S] ferredoxin (R12423, EC 2.8.1.8). Catalysed by lipoyl synthase: lipA (KORDIASMS9_02277).
3. From the substrate of step 1: Octanoyl-[acp] => [Glycine cleavage system H]-N6-octanoyl-L-lysine. Octanoyl-[acp] + Glycine cleavage system H <=> [Glycine cleavage system H]-N6-octanoyl-L-lysine + Acyl-carrier protein (R12428, EC 2.3.1.181). Catalysed by lipoyl(octanoyl) transferase: lipB.
4. [Glycine cleavage system H]-N6-octanoyl-L-lysine => Dihydrolipoylprotein. [Glycine cleavage system H]-N6-octanoyl-L-lysine + [Fe-S] cluster scaffold protein carrying a [4Fe-4S]2+ cluster + 2 S-Adenosyl-L-methionine + 2 Reduced [2Fe-2S] ferredoxin + 8 H+ <=> Dihydrolipoylprotein + [Fe-S] cluster scaffold protein + 2 Hydrogen sulfide + 4 Fe2+ + 2 L-Methionine + 2 5'-Deoxyadenosine + 2 Oxidized [2Fe-2S] ferredoxin (R12424, EC 2.8.1.8). Catalysed by lipoyl synthase: lipA.

[Riboflavin biosynthesis, plants and bacteria, GTP => riboflavin/FMN/FAD (module M00125, partly present)]
1. GTP => 2,5-Diamino-6-(5-phospho-D-ribosylamino)pyrimidin-4(3H)-one. GTP + 4 H2O <=> Formate + 2,5-Diamino-6-(5-phospho-D-ribosylamino)pyrimidin-4(3H)-one + 2 Orthophosphate (R00425, EC 3.5.4.25). Catalysed by GTP cyclohydrolase II: ribA (KORDIASMS9_02457); 3,4-dihydroxy 2-butanone 4-phosphate synthase / GTP cyclohydrolase II: ribBA (KORDIASMS9_03071).
2. 2,5-Diamino-6-(5-phospho-D-ribosylamino)pyrimidin-4(3H)-one => 5-Amino-6-(5'-phosphoribosylamino)uracil. 2,5-Diamino-6-(5-phospho-D-ribosylamino)pyrimidin-4(3H)-one + H2O <=> 5-Amino-6-(5'-phosphoribosylamino)uracil + Ammonia (R03459, EC 3.5.4.26). Catalysed by diaminohydroxyphosphoribosylaminopyrimidine deaminase / 5-amino-6-(5-phosphoribosylamino)uracil reductase: ribD (KORDIASMS9_03180).
3. 5-Amino-6-(5'-phosphoribosylamino)uracil => 5-Amino-6-(5'-phospho-D-ribitylamino)uracil. 5-Amino-6-(5'-phospho-D-ribitylamino)uracil + NADP+ <=> 5-Amino-6-(5'-phosphoribosylamino)uracil + NADPH + H+ (R03458, EC 1.1.1.193). Catalysed by diaminohydroxyphosphoribosylaminopyrimidine deaminase / 5-amino-6-(5-phosphoribosylamino)uracil reductase: ribD.
4. 5-Amino-6-(5'-phospho-D-ribitylamino)uracil => 5-Amino-6-(1-D-ribitylamino)uracil. Reaction R07280. No gene is listed for this step.
5. New starting compound: D-Ribulose 5-phosphate => L-3,4-Dihydroxybutan-2-one 4-phosphate. D-Ribulose 5-phosphate <=> L-3,4-Dihydroxybutan-2-one 4-phosphate + Formate (R07281, EC 4.1.99.12). Catalysed by 3,4-dihydroxy 2-butanone 4-phosphate synthase / GTP cyclohydrolase II: ribBA.
6. 5-Amino-6-(1-D-ribitylamino)uracil + L-3,4-Dihydroxybutan-2-one 4-phosphate => 6,7-Dimethyl-8-(D-ribityl)lumazine. 5-Amino-6-(1-D-ribitylamino)uracil + L-3,4-Dihydroxybutan-2-one 4-phosphate <=> 6,7-Dimethyl-8-(D-ribityl)lumazine + 2 H2O + Orthophosphate (R04457, EC 2.5.1.78). Catalysed by 6,7-dimethyl-8-ribityllumazine synthase: ribH (KORDIASMS9_02618).
7. 6,7-Dimethyl-8-(D-ribityl)lumazine => Riboflavin. 2 6,7-Dimethyl-8-(D-ribityl)lumazine <=> Riboflavin + 5-Amino-6-(1-D-ribitylamino)uracil (R00066, EC 2.5.1.9). Catalysed by riboflavin synthase: ribE (KORDIASMS9_01072).
8. Riboflavin => FMN. ATP + Riboflavin <=> ADP + FMN (R00549, EC 2.7.1.26). Catalysed by riboflavin kinase / FMN adenylyltransferase: ribF (KORDIASMS9_01604).
9. FMN => FAD. ATP + FMN <=> Diphosphate + FAD (R00161, EC 2.7.7.2). Catalysed by riboflavin kinase / FMN adenylyltransferase: ribF.

[Tetrahydrofolate biosynthesis, GTP => THF (module M00126, partly present)]
1. GTP => Formamidopyrimidine nucleoside triphosphate. GTP + H2O <=> Formamidopyrimidine nucleoside triphosphate (R00428, EC 3.5.4.16). Catalysed by GTP cyclohydrolase IA: folE (KORDIASMS9_02859), folE (KORDIASMS9_03861), folE (KORDIASMS9_04574).
2. Formamidopyrimidine nucleoside triphosphate => 2,5-Diaminopyrimidine nucleoside triphosphate. Formamidopyrimidine nucleoside triphosphate + H2O <=> 2,5-Diaminopyrimidine nucleoside triphosphate + Formate (R05046, EC 3.5.4.16). Catalysed by GTP cyclohydrolase IA: folE.
3. 2,5-Diaminopyrimidine nucleoside triphosphate <=> 2,5-Diamino-6-(5'-triphosphoryl-3',4'-trihydroxy-2'-oxopentyl)-amino-4-oxopyrimidine (R05048, EC 3.5.4.16). Catalysed by GTP cyclohydrolase IA: folE.
4. 2,5-Diamino-6-(5'-triphosphoryl-3',4'-trihydroxy-2'-oxopentyl)-amino-4-oxopyrimidine => 7,8-Dihydroneopterin 3'-triphosphate. 7,8-Dihydroneopterin 3'-triphosphate + H2O <=> 2,5-Diamino-6-(5'-triphosphoryl-3',4'-trihydroxy-2'-oxopentyl)-amino-4-oxopyrimidine (R04639, EC 3.5.4.16). Catalysed by GTP cyclohydrolase IA: folE.
5. 7,8-Dihydroneopterin 3'-triphosphate => Dihydroneopterin phosphate. Reaction R04638. No gene is listed for this step.
6. Dihydroneopterin phosphate => 7,8-Dihydroneopterin. Reaction R04621. No gene is listed for this step.
Alternative to steps 5-6: 7,8-Dihydroneopterin 3'-triphosphate => 7,8-Dihydroneopterin. 7,8-Dihydroneopterin 3'-triphosphate + 3 H2O <=> 7,8-Dihydroneopterin + 3 Orthophosphate (R04620, EC 3.1.3.1). Catalysed by alkaline phosphatase D: KORDIASMS9_04534.
7. 7,8-Dihydroneopterin => 6-(Hydroxymethyl)-7,8-dihydropterin. 7,8-Dihydroneopterin <=> Glycolaldehyde + 6-(Hydroxymethyl)-7,8-dihydropterin (R03504, EC 4.1.2.25). Catalysed by 7,8-dihydroneopterin aldolase/epimerase/oxygenase: folB (KORDIASMS9_01123).
8. 6-(Hydroxymethyl)-7,8-dihydropterin => 6-Hydroxymethyl-7,8-dihydropterin diphosphate. Reaction R03503. No gene is listed for this step.
9. From the product of step 7: 6-(Hydroxymethyl)-7,8-dihydropterin => Dihydropteroate. 6-(Hydroxymethyl)-7,8-dihydropterin + 4-Aminobenzoate <=> Dihydropteroate + H2O (R03066, EC 2.5.1.15). Catalysed by dihydropteroate synthase: folP (KORDIASMS9_04556).
10. From the product of step 8: 6-Hydroxymethyl-7,8-dihydropterin diphosphate => Dihydropteroate. 6-Hydroxymethyl-7,8-dihydropterin diphosphate + 4-Aminobenzoate <=> Diphosphate + Dihydropteroate (R03067, EC 2.5.1.15). Catalysed by dihydropteroate synthase: folP.
11. Dihydropteroate => Dihydrofolate. ATP + Dihydropteroate + L-Glutamate <=> ADP + Orthophosphate + Dihydrofolate (R02237, EC 6.3.2.12, 6.3.2.17). Catalysed by dihydrofolate synthase / folylpolyglutamate synthase: fgs (KORDIASMS9_00179).
12. Dihydrofolate <=> Tetrahydrofolate. Tetrahydrofolate + NAD+ <=> Dihydrofolate + NADH + H+ (R00936, EC 1.5.1.3). Catalysed by dihydrofolate reductase: dfrA (KORDIASMS9_01926). Alternatively: Tetrahydrofolate + NADP+ <=> Dihydrofolate + NADPH + H+ (R00939, EC 1.5.1.3). Catalysed by dihydrofolate reductase: dfrA.

[Menaquinone biosynthesis, chorismate (+ polyprenyl-PP) => menaquinol (module M00116, partly present)]
1. Chorismate <=> Isochorismate. Reaction R01717. No gene is listed for this step.
2. Isochorismate => 2-Succinyl-5-enolpyruvyl-6-hydroxy-3-cyclohexene-1-carboxylate. Isochorismate + 2-Oxoglutarate <=> 2-Succinyl-5-enolpyruvyl-6-hydroxy-3-cyclohexene-1-carboxylate + CO2 (R08165, EC 2.2.1.9). Catalysed by 2-succinyl-5-enolpyruvyl-6-hydroxy-3-cyclohexene-1-carboxylate synthase: menD (KORDIASMS9_04152).
3. 2-Succinyl-5-enolpyruvyl-6-hydroxy-3-cyclohexene-1-carboxylate => (1R,6R)-6-Hydroxy-2-succinylcyclohexa-2,4-diene-1-carboxylate. Reaction R08166. No gene is listed for this step.
4. (1R,6R)-6-Hydroxy-2-succinylcyclohexa-2,4-diene-1-carboxylate => 2-Succinylbenzoate. 2-Succinylbenzoate + H2O <=> (1R,6R)-6-Hydroxy-2-succinylcyclohexa-2,4-diene-1-carboxylate (R04031, EC 4.2.1.113). Catalysed by o-succinylbenzoate synthase: menC (KORDIASMS9_04219).
5. 2-Succinylbenzoate => 2-Succinylbenzoyl-CoA. ATP + 2-Succinylbenzoate + CoA <=> AMP + Diphosphate + 2-Succinylbenzoyl-CoA (R04030, EC 6.2.1.26). Catalysed by o-succinylbenzoate---CoA ligase: menE (KORDIASMS9_04132).
6. 2-Succinylbenzoyl-CoA => 1,4-Dihydroxy-2-naphthoyl-CoA. 2-Succinylbenzoyl-CoA <=> 1,4-Dihydroxy-2-naphthoyl-CoA + H2O (R07263, EC 4.1.3.36). Catalysed by naphthoate synthase: menB (KORDIASMS9_04144).
7. 1,4-Dihydroxy-2-naphthoyl-CoA => 1,4-Dihydroxy-2-naphthoate. 1,4-Dihydroxy-2-naphthoyl-CoA + H2O <=> 1,4-Dihydroxy-2-naphthoate + CoA (R07262, EC 3.1.2.28). Catalysed by 1,4-dihydroxy-2-naphthoyl-CoA hydrolase: KORDIASMS9_04154.
8. 1,4-Dihydroxy-2-naphthoate + all-trans-Polyprenyl diphosphate => Demethylmenaquinol. all-trans-Polyprenyl diphosphate + 1,4-Dihydroxy-2-naphthoate <=> Demethylmenaquinol + Diphosphate + CO2 (R10757, EC 2.5.1.74). Catalysed by 1,4-dihydroxy-2-naphthoate polyprenyltransferase: menA (KORDIASMS9_04141).
9. Demethylmenaquinol => Menaquinol. Demethylmenaquinol + S-Adenosyl-L-methionine <=> Menaquinol + S-Adenosyl-L-homocysteine (R09736, EC 2.1.1.163). Catalysed by demethylmenaquinone methyltransferase / 2-methoxy-6-polyprenyl-1,4-benzoquinol methylase: menG (KORDIASMS9_02134).

[NAD biosynthesis, tryptophan => quinolinate => NAD (module M00912, partly present)]
1. L-Tryptophan => L-Formylkynurenine. L-Tryptophan + Oxygen <=> L-Formylkynurenine (R00678, EC 1.13.11.11). Catalysed by tryptophan 2,3-dioxygenase: kynA (KORDIASMS9_00868), kynA (KORDIASMS9_00874).
2. L-Formylkynurenine => L-Kynurenine. Reaction R01959. No gene is listed for this step.
3. L-Kynurenine => 3-Hydroxy-L-kynurenine. L-Kynurenine + Oxygen + NADPH + H+ <=> 3-Hydroxy-L-kynurenine + NADP+ + H2O (R01960, EC 1.14.13.9). Catalysed by kynurenine 3-monooxygenase: kmo (KORDIASMS9_02203).
4. 3-Hydroxy-L-kynurenine => 3-Hydroxyanthranilate. 3-Hydroxy-L-kynurenine + H2O <=> 3-Hydroxyanthranilate + L-Alanine (R02668, EC 3.7.1.3). Catalysed by kynureninase: kynU (KORDIASMS9_02202).
5. 3-Hydroxyanthranilate => 2-Amino-3-carboxymuconate semialdehyde. 3-Hydroxyanthranilate + Oxygen <=> 2-Amino-3-carboxymuconate semialdehyde (R02665, EC 1.13.11.6). Catalysed by 3-hydroxyanthranilate 3,4-dioxygenase: nbaC (KORDIASMS9_00962).
6. 2-Amino-3-carboxymuconate semialdehyde => Quinolinate. Quinolinate + H2O <=> 2-Amino-3-carboxymuconate semialdehyde (R04293). Non-enzymatic.
7. Quinolinate => Nicotinate D-ribonucleotide. Nicotinate D-ribonucleotide + Diphosphate + CO2 <=> Quinolinate + 5-Phospho-alpha-D-ribose 1-diphosphate (R03348, EC 2.4.2.19). Catalysed by nicotinate-nucleotide pyrophosphorylase (carboxylating): nadC (KORDIASMS9_03984).
8. Nicotinate D-ribonucleotide => Deamino-NAD+. ATP + Nicotinate D-ribonucleotide <=> Diphosphate + Deamino-NAD+ (R03005, EC 2.7.7.18). Catalysed by nicotinate-nucleotide adenylyltransferase: nadD (KORDIASMS9_00919).
9. Deamino-NAD+ => NAD+. ATP + Deamino-NAD+ + Ammonia <=> AMP + Diphosphate + NAD+ (R00189, EC 6.3.1.5). Catalysed by NAD+ synthase: nadE (KORDIASMS9_02012).

[De novo pyrimidine biosynthesis, glutamine (+ PRPP) => UMP (module M00051, partly present)]
1. L-Glutamine => Carbamoyl phosphate. 2 ATP + L-Glutamine + HCO3- + H2O <=> 2 ADP + Orthophosphate + L-Glutamate + Carbamoyl phosphate (R00575, EC 6.3.5.5). Catalysed by carbamoyl-phosphate synthase large subunit: carB (KORDIASMS9_04046); carbamoyl-phosphate synthase small subunit: carA (KORDIASMS9_00046).
2. Carbamoyl phosphate => N-Carbamoyl-L-aspartate. Carbamoyl phosphate + L-Aspartate <=> Orthophosphate + N-Carbamoyl-L-aspartate (R01397, EC 2.1.3.2). Catalysed by aspartate carbamoyltransferase catalytic subunit: pyrB (KORDIASMS9_04280).
3. N-Carbamoyl-L-aspartate => (S)-Dihydroorotate. (S)-Dihydroorotate + H2O <=> N-Carbamoyl-L-aspartate (R01993, EC 3.5.2.3). Catalysed by dihydroorotase: allB (KORDIASMS9_00626), pyrC (KORDIASMS9_03888).
4. (S)-Dihydroorotate => Orotate. (S)-Dihydroorotate + Quinone <=> Orotate + Hydroquinone (R01868, EC 1.3.5.2). Catalysed by dihydroorotate dehydrogenase: pyrD (KORDIASMS9_03825).
5. Orotate + 5-Phospho-alpha-D-ribose 1-diphosphate => Orotidine 5'-phosphate. Orotidine 5'-phosphate + Diphosphate <=> Orotate + 5-Phospho-alpha-D-ribose 1-diphosphate (R01870, EC 2.4.2.10). Catalysed by orotate phosphoribosyltransferase: pyrE (KORDIASMS9_02304).
6. Orotidine 5'-phosphate => UMP. Orotidine 5'-phosphate <=> UMP + CO2 (R00965, EC 4.1.1.23). Catalysed by orotidine-5'-phosphate decarboxylase: pyrF (KORDIASMS9_04480).

[Pimeloyl-ACP biosynthesis, BioC-BioH pathway, malonyl-ACP => pimeloyl-ACP (module M00572, partly present)]
1. Malonyl-[acyl-carrier protein] => Malonyl-[acp] methyl ester. Reaction R09543. No gene is listed for this step.
2. Malonyl-[acp] methyl ester => 3-Ketoglutaryl-[acp] methyl ester. Malonyl-[acp] methyl ester + Malonyl-[acyl-carrier protein] <=> 3-Ketoglutaryl-[acp] methyl ester + CO2 + Acyl-carrier protein (R10115, EC 2.3.1.179). Catalysed by 3-oxoacyl-[acyl-carrier-protein] synthase II: fabF (KORDIASMS9_00712), fabF (KORDIASMS9_00993).
3. 3-Ketoglutaryl-[acp] methyl ester => 3-Hydroxyglutaryl-[acp] methyl ester. 3-Ketoglutaryl-[acp] methyl ester + NADPH + H+ <=> 3-Hydroxyglutaryl-[acp] methyl ester + NADP+ (R10116, EC 1.1.1.100). Catalysed by 3-oxoacyl-[acyl-carrier protein] reductase: KORDIASMS9_00168, bacG (KORDIASMS9_02223), linC (KORDIASMS9_02857), fabG (KORDIASMS9_03476).
4. 3-Hydroxyglutaryl-[acp] methyl ester => Enoylglutaryl-[acp] methyl ester. Reaction R10117. No gene is listed for this step.
5. Enoylglutaryl-[acp] methyl ester => Glutaryl-[acp] methyl ester. Enoylglutaryl-[acp] methyl ester + NADPH + H+ <=> Glutaryl-[acp] methyl ester + NADP+ (R10118, EC 1.3.1.10). Catalysed by enoyl-[acyl-carrier protein] reductase I: fabI (KORDIASMS9_03230).
6. Glutaryl-[acp] methyl ester => 3-Ketopimeloyl-[acp] methyl ester. Glutaryl-[acp] methyl ester + Malonyl-[acyl-carrier protein] <=> 3-Ketopimeloyl-[acp] methyl ester + CO2 + Acyl-carrier protein (R10119, EC 2.3.1.179). Catalysed by 3-oxoacyl-[acyl-carrier-protein] synthase II: fabF.
7. 3-Ketopimeloyl-[acp] methyl ester => 3-Hydroxypimeloyl-[acp] methyl ester. 3-Ketopimeloyl-[acp] methyl ester + NADPH + H+ <=> 3-Hydroxypimeloyl-[acp] methyl ester + NADP+ (R10120, EC 1.1.1.100). Catalysed by 3-oxoacyl-[acyl-carrier protein] reductase: KORDIASMS9_00168, bacG, linC, fabG.
8. 3-Hydroxypimeloyl-[acp] methyl ester => Enoylpimeloyl-[acp] methyl ester. Reaction R10121. No gene is listed for this step.
9. Enoylpimeloyl-[acp] methyl ester => Pimeloyl-[acyl-carrier protein] methyl ester. Enoylpimeloyl-[acp] methyl ester + NADPH + H+ <=> Pimeloyl-[acyl-carrier protein] methyl ester + NADP+ (R10122, EC 1.3.1.10). Catalysed by enoyl-[acyl-carrier protein] reductase I: fabI.
10. Pimeloyl-[acyl-carrier protein] methyl ester => Pimeloyl-[acyl-carrier protein]. Reaction R09725. No gene is listed for this step.

[Pantothenate biosynthesis, valine/L-aspartate => pantothenate (module M00119, partly present)]
1. L-Valine <=> 3-Methyl-2-oxobutanoic acid. L-Valine + 2-Oxoglutarate <=> 3-Methyl-2-oxobutanoic acid + L-Glutamate (R01214, EC 2.6.1.42). Catalysed by branched-chain amino acid aminotransferase: ilvE (KORDIASMS9_00905), ilvK (KORDIASMS9_01973), dat (KORDIASMS9_02843), ilvE (KORDIASMS9_04438).
2. 3-Methyl-2-oxobutanoic acid => 2-Dehydropantoate. 5,10-Methylenetetrahydrofolate + 3-Methyl-2-oxobutanoic acid + H2O <=> Tetrahydrofolate + 2-Dehydropantoate (R01226, EC 2.1.2.11). Catalysed by 3-methyl-2-oxobutanoate hydroxymethyltransferase: panB (KORDIASMS9_04166).
3. 2-Dehydropantoate => (R)-Pantoate. Reaction R02472. No gene is listed for this step.
4. New starting compound: L-Aspartate => beta-Alanine. L-Aspartate <=> beta-Alanine + CO2 (R00489, EC 4.1.1.11). Catalysed by aspartate 1-decarboxylase: panD (KORDIASMS9_00730), panD (KORDIASMS9_02455).
5. (R)-Pantoate + beta-Alanine => Pantothenate. ATP + (R)-Pantoate + beta-Alanine <=> AMP + Diphosphate + Pantothenate (R02473, EC 6.3.2.1). Catalysed by pantoate--beta-alanine ligase: panC (KORDIASMS9_00729).

[C1-unit interconversion, prokaryotes (module M00140, partly present)]
1. Tetrahydrofolate => 5,10-Methylenetetrahydrofolate. 5,10-Methylenetetrahydrofolate + Glycine + H2O <=> Tetrahydrofolate + L-Serine (R00945, EC 2.1.2.1). Catalysed by glycine hydroxymethyltransferase: glyA (KORDIASMS9_03282).
2. 5,10-Methylenetetrahydrofolate <=> 5,10-Methenyltetrahydrofolate. 5,10-Methylenetetrahydrofolate + NADP+ <=> 5,10-Methenyltetrahydrofolate + NADPH (R01220, EC 1.5.1.5). Catalysed by methylenetetrahydrofolate dehydrogenase (NADP+) / methenyltetrahydrofolate cyclohydrolase: folD (KORDIASMS9_00016).
3. 5,10-Methenyltetrahydrofolate <=> 10-Formyltetrahydrofolate. 5,10-Methenyltetrahydrofolate + H2O <=> 10-Formyltetrahydrofolate + H+ (R01655, EC 3.5.4.9). Catalysed by methylenetetrahydrofolate dehydrogenase (NADP+) / methenyltetrahydrofolate cyclohydrolase: folD.
4. 10-Formyltetrahydrofolate => Tetrahydrofolate. Reaction R00943. No gene is listed for this step.

[Further reactions]
Thiamin monophosphate => Thiamin diphosphate. ATP + Thiamin monophosphate <=> ADP + Thiamin diphosphate (R00617, EC 2.7.4.16). Catalysed by thiamine-monophosphate kinase: thiL (KORDIASMS9_01534).
2-Methoxy-6-all-trans-polyprenyl-1,4-benzoquinol => 5-Methoxy-2-methyl-3-(all-trans-polyprenyl)benzene-1,4-diol. S-Adenosyl-L-methionine + 2-Methoxy-6-all-trans-polyprenyl-1,4-benzoquinol <=> S-Adenosyl-L-homocysteine + 5-Methoxy-2-methyl-3-(all-trans-polyprenyl)benzene-1,4-diol (R09737, EC 2.1.1.201). Catalysed by demethylmenaquinone methyltransferase / 2-methoxy-6-polyprenyl-1,4-benzoquinol methylase: menG.
Cob(II)yrinate a,c diamide => Adenosyl cobyrinate a,c diamide. 2 ATP + 2 Cob(II)yrinate a,c diamide + [Reduced NADPH---hemoprotein reductase] <=> 2 Triphosphate + 2 Adenosyl cobyrinate a,c diamide + [Oxidized NADPH---hemoprotein reductase] (R12184, EC 2.5.1.17). Catalysed by cob(I)alamin adenosyltransferase: yvqK (KORDIASMS9_03623).
Coproporphyrin III => Fe-coproporphyrin III. Fe-coproporphyrin III + 2 H+ <=> Coproporphyrin III + Fe2+ (R11329, EC 4.99.1.9). Catalysed by protoporphyrin/coproporphyrin ferrochelatase: hemH.
Glycine => Iminoglycine. Glycine + Oxygen <=> Iminoglycine + Hydrogen peroxide (R07463, EC 1.4.3.19). Catalysed by glycine oxidase: KORDIASMS9_00429.
D-Fructose 6-phosphate => D-Mannose 6-phosphate. D-Mannose 6-phosphate <=> D-Fructose 6-phosphate (R00772, EC 5.3.1.8). Catalysed by mannose-6-phosphate isomerase: manA (KORDIASMS9_02387).
UDP-glucose => UDP-glucuronate. UDP-glucose + H2O + 2 NAD+ <=> UDP-glucuronate + 2 NADH + 2 H+ (R00286, EC 1.1.1.22). Catalysed by UDPglucose 6-dehydrogenase: tuaD (KORDIASMS9_01206).
2-Oxo-3-hydroxy-4-phosphobutanoate <=> O-Phospho-4-hydroxy-L-threonine. O-Phospho-4-hydroxy-L-threonine + 2-Oxoglutarate <=> 2-Oxo-3-hydroxy-4-phosphobutanoate + L-Glutamate (R05085, EC 2.6.1.52). Catalysed by phosphoserine aminotransferase: serC (KORDIASMS9_03841).
3-Amino-2-oxopropyl phosphate => Pyridoxine phosphate. 3-Amino-2-oxopropyl phosphate + 1-Deoxy-D-xylulose 5-phosphate <=> Pyridoxine phosphate + Orthophosphate + 2 H2O (R05838, EC 2.6.99.2). Catalysed by pyridoxine 5-phosphate synthase: pdxJ (KORDIASMS9_01770).
Pyridoxine phosphate => Pyridoxal phosphate. Pyridoxine phosphate + Oxygen <=> Hydrogen peroxide + Pyridoxal phosphate (R00278, EC 1.4.3.5). Catalysed by pyridoxamine 5'-phosphate oxidase: pdxH (KORDIASMS9_03649), pdxH (KORDIASMS9_04274).
3-Aminopropanal => beta-Alanine. 3-Aminopropanal + NAD+ + H2O <=> beta-Alanine + NADH + H+ (R00904, EC 1.2.1.3). Catalysed by aldehyde dehydrogenase (NAD+): alkH (KORDIASMS9_03733).
8-Amino-7-(carboxyamino)nonanoate => Dethiobiotin. 8-Amino-7-(carboxyamino)nonanoate + ATP <=> Dethiobiotin + ADP + Orthophosphate (R12934, EC 6.3.3.3). Catalysed by dethiobiotin synthetase: bioD1.
gamma-L-Glutamyl-L-cysteine => Glutathione. ATP + gamma-L-Glutamyl-L-cysteine + Glycine <=> ADP + Orthophosphate + Glutathione (R00497, EC 6.3.2.3). Catalysed by glutathione synthase: gshB (KORDIASMS9_02414), gshB (KORDIASMS9_03437).
Chorismate => 4-Amino-4-deoxychorismate. Chorismate + L-Glutamine <=> 4-Amino-4-deoxychorismate + L-Glutamate (R01716, EC 2.6.1.85). Catalysed by para-aminobenzoate synthetase component I: pabB (KORDIASMS9_03808).
Phylloquinol => Vitamin K1 epoxide. Gla protein + Vitamin K1 epoxide + H2O <=> Gla protein precursor + Phylloquinol + CO2 + Oxygen (R05144, EC 4.1.1.90). Catalysed by vitamin K-dependent gamma-carboxylase: KORDIASMS9_01603.
Phylloquinone => Phylloquinol. Phylloquinone + NADH + H+ <=> Phylloquinol + NAD+ (R03816, EC 1.6.5.2). Catalysed by NAD(P)H dehydrogenase (quinone): KORDIASMS9_02463.
Heme => Heme O. Heme + H2O + trans,trans-Farnesyl diphosphate <=> Heme O + Diphosphate (R07411, EC 2.5.1.141). Catalysed by heme o synthase: ctaB1 (KORDIASMS9_01734).
Heme O => Heme A. Heme O + H2O + 2 Acceptor <=> Heme A + 2 Reduced acceptor (R07412, EC 1.17.99.9). Catalysed by heme a synthase: ctaA (KORDIASMS9_02537).
GTP => 7,8-Dihydroneopterin 3'-triphosphate. GTP + H2O <=> 7,8-Dihydroneopterin 3'-triphosphate + Formate (R00424, EC 3.5.4.16). Catalysed by GTP cyclohydrolase IA: folE.
7,8-Dihydroneopterin 3'-triphosphate => 6-Pyruvoyltetrahydropterin. 7,8-Dihydroneopterin 3'-triphosphate <=> 6-Pyruvoyltetrahydropterin + Triphosphate (R04286, EC 4.2.3.12). Catalysed by 6-pyruvoyltetrahydropterin/6-carboxytetrahydropterin synthase: KORDIASMS9_01013, queD (KORDIASMS9_02386).
Menaquinol => 2,3-Epoxymenaquinone. 2,3-Epoxymenaquinone + Gla protein + H2O <=> Menaquinol + Gla protein precursor + CO2 + Oxygen (R09991, EC 4.1.1.90). Catalysed by vitamin K-dependent gamma-carboxylase: KORDIASMS9_01603.
Menaquinone => Menaquinol. Menaquinone + H+ + NADH <=> Menaquinol + NAD+ (R02964, EC 1.6.5.2). Catalysed by NAD(P)H dehydrogenase (quinone): KORDIASMS9_02463.
NAD+ => NADP+. ATP + NAD+ <=> ADP + NADP+ (R00104, EC 2.7.1.23). Catalysed by NAD+ kinase: nadK (KORDIASMS9_01768).
Dihydrofolate <=> Folate. Dihydrofolate + NAD+ <=> Folate + NADH + H+ (R02235, EC 1.5.1.3). Catalysed by dihydrofolate reductase: dfrA.
Folate => Tetrahydrofolate. Tetrahydrofolate + 2 NAD+ <=> Folate + 2 NADH + 2 H+ (R00937, EC 1.5.1.3). Catalysed by dihydrofolate reductase: dfrA.
Tetrahydrofolate <=> THF-L-glutamate. ATP + Tetrahydrofolate + L-Glutamate <=> ADP + Orthophosphate + THF-L-glutamate (R00942, EC 6.3.2.17). Catalysed by dihydrofolate synthase / folylpolyglutamate synthase: fgs.
Folate => Tetrahydrofolate. Tetrahydrofolate + 2 NADP+ <=> Folate + 2 NADPH + 2 H+ (R00940, EC 1.5.1.3). Catalysed by dihydrofolate reductase: dfrA.
Dihydrofolate <=> Folate. Dihydrofolate + NADP+ <=> Folate + NADPH + H+ (R02236, EC 1.5.1.3). Catalysed by dihydrofolate reductase: dfrA.
UDP-glucuronate <=> UDP-D-galacturonate (R01385, EC 5.1.3.6). Catalysed by UDP-glucuronate 4-epimerase: KORDIASMS9_04188.
Enzyme N6-(dihydrolipoyl)lysine <=> Enzyme N6-(lipoyl)lysine. Enzyme N6-(dihydrolipoyl)lysine + NAD+ <=> Enzyme N6-(lipoyl)lysine + NADH + H+ (R07618, EC 1.8.1.4). Catalysed by dihydrolipoyl dehydrogenase: KORDIASMS9_03088, lpdC (KORDIASMS9_04341).
L-Methionine => S-Adenosyl-L-methionine. Orthophosphate + Diphosphate + S-Adenosyl-L-methionine <=> ATP + L-Methionine + H2O (R00177, EC 2.5.1.6). Catalysed by S-adenosylmethionine synthetase: metK (KORDIASMS9_01961).
Cob(I)alamin => Cobamide coenzyme. ATP + Cob(I)alamin <=> Triphosphate + Cobamide coenzyme (R01492, EC 2.5.1.17). Catalysed by cob(I)alamin adenosyltransferase: yvqK.
3-(4-Hydroxyphenyl)pyruvate => Homogentisate. 3-(4-Hydroxyphenyl)pyruvate + Oxygen <=> Homogentisate + CO2 (R02521, EC 1.13.11.27). Catalysed by 4-hydroxyphenylpyruvate dioxygenase: hpd (KORDIASMS9_00875).
L-Cysteine => [Enzyme]-S-sulfanylcysteine. [Enzyme]-cysteine + L-Cysteine <=> [Enzyme]-S-sulfanylcysteine + L-Alanine (R07460, EC 2.8.1.7). Catalysed by cysteine desulfurase: iscS (KORDIASMS9_04361).
7,8-Dihydrobiopterin => Tetrahydrobiopterin. Tetrahydrobiopterin + NADP+ <=> 7,8-Dihydrobiopterin + NADPH + H+ (R11765, EC 1.5.1.3). Catalysed by dihydrofolate reductase: dfrA.
THF-polyglutamate <=> THF-polyglutamate. ATP + THF-polyglutamate(n) + L-Glutamate <=> ADP + Orthophosphate + THF-polyglutamate(n+1) (R04241, EC 6.3.2.17). Catalysed by dihydrofolate synthase / folylpolyglutamate synthase: fgs.

[Modules complete in this genome]
Adenine ribonucleotide biosynthesis, IMP => ADP,ATP (M00049)
Pyrimidine ribonucleotide biosynthesis, UMP => UDP/UTP,CDP/CTP (M00052)
Coenzyme A biosynthesis, pantothenate => CoA (M00120)
Heme biosynthesis, plants and bacteria, glutamate => heme (M00121)
Biotin biosynthesis, pimeloyl-ACP/CoA => biotin (M00123)
Lipoic acid biosynthesis, plants and bacteria, octanoyl-ACP => dihydrolipoyl-E2/H (M00881)
